Vitamin B6 metabolism in Rhodococcus erythropolis PR4
Subsystem of AGORA2 Rhodococcus erythropolis PR4, a genome-scale metabolic model of Rhodococcus erythropolis PR4, version 2.01. It holds 12 reactions and 16 genes.

- D-Erythrose 4-phosphate + H2O + NAD+ <=> 4-Phospho-D-erythronate + 2 H+ + NADH in the cytosol. Erythrose 4-phosphate dehydrogenase (EC 1.2.1.72), encoded by 234621.6.3530.peg. MetaNetX MNXR1822.
- 4-Phospho-D-erythronate + NAD+ <=> H+ + NADH + 2-Oxo-3-hydroxy-4-phosphobutanoate in the cytosol. Erythronate 4-phosphate (4per) dehydrogenase (EC 1.1.1.290), encoded by 234621.6.2906_4.peg or 234621.6.4312_4.peg or 234621.6.733_4.peg. MetaNetX MNXR4160.
- L-glutamate + 2-Oxo-3-hydroxy-4-phosphobutanoate <=> 2-Oxoglutarate + O-Phospho-4-hydroxy-L-threonine in the cytosol. O-Phospho-4-hydroxy-L-threonine:2-oxoglutarate aminotransferase (EC 2.6.1.52), encoded by 234621.6.5168.peg. MetaNetX MNXR32039.
- H2O + O-Phospho-4-hydroxy-L-threonine => 4-Hydroxy-L-threonine + phosphate in the cytosol. 4-Hydroxy-L-threonine synthase (EC 4.2.3.1), encoded by g.461.peg.3028. MetaNetX MNXR239.
- NAD+ + O-Phospho-4-hydroxy-L-threonine <=> 2-Amino-3-oxo-4-phosphonooxybutyrate + H+ + NADH in the cytosol. NAD-dependent threonine 4-phosphate dehydrogenase (EC 1.1.1.262), encoded by 234621.6.970_7.peg. MetaNetX MNXR85368.
- Glyceraldehyde 3-phosphate + L-glutamine + D-ribulose 5-phosphate(2-) => L-glutamate + 3 H2O + H+ + phosphate + Pyridoxal 5-phosphate in the cytosol. Pyridoxine biosynthesis glutamine amidotransferase (EC 2.4.2.-), encoded by 234621.6.peg.3414. MetaNetX MNXR79873.
- ATP + Pyridoxamine => ADP + H+ + Pyridoxamine 5-phosphate in the cytosol. Pyridoxamine Kinase (EC 2.7.1.35), encoded by g.461.peg.3678. Rhea 25107; KEGG R02493; MetaNetX MNXR103357.
- H2O + O2 + Pyridoxamine 5-phosphate => Hydrogen peroxide + Ammonium + Pyridoxal 5-phosphate in the cytosol. Pyridoxamine 5-Phosphate Oxidase (EC 1.4.3.5), encoded by 234621.6.peg.428 or 234621.6.peg.4878 or 234621.6.peg.5166. MetaNetX MNXR84084.
- ATP + Pyridoxal => ADP + H+ + Pyridoxal 5-phosphate in the cytosol. Pyridoxal Kinase (EC 2.7.1.35), encoded by 234621.6.3741_12.peg. Rhea 10227; KEGG R00174; MetaNetX MNXR103361.
- ATP + Pyridoxine => ADP + H+ + Pyridoxine 5-phosphate in the cytosol. Pyridoxine Kinase (EC 2.7.1.35), encoded by g.461.peg.3678. Rhea 25111; KEGG R01909; MetaNetX MNXR103362.
- O2 + Pyridoxine 5-phosphate => Hydrogen peroxide + Pyridoxal 5-phosphate in the cytosol. Pyridoxine 5-Phosphate Oxidase (EC 1.4.3.5), encoded by 234621.6.428.peg or 234621.6.4878.peg or 234621.6.5166.peg. MetaNetX MNXR4138.
- NAD+ + Pyridoxine 5-phosphate => H+ + NADH + Pyridoxal 5-phosphate in the cytosol. pyridoxine 5-phosphate oxidase (anaerboic (EC 1.4.3.5), encoded by 234621.6.peg.428 or 234621.6.peg.4878 or 234621.6.peg.5166.